iTgo2020_krishnan (maureencarey/paradigm): Valine, leucine and isoleucine degradation
Organism: Toxoplasma gondii ME49
32 reactions and 18 genes.

reaction | equation | compartment | EC | gene rule | PMID
R04203_c: (2S,3S)-3-hydroxy-2-methylbutanoyl-CoA:NAD+ oxidoreductase | NAD+ + (2S,3S)-3-Hydroxy-2-methylbutanoyl-CoA <=> NADH + H+ + 2-Methylacetoacetyl-CoA | cytosol | 1.1.1.35, 1.1.1.178 | HAD2SCP2 [TGME49_234570] | -
R01090_m: L-Leucine:2-oxoglutarate aminotransferase | 2-Oxoglutarate + L-Leucine => L-Glutamate + 4-Methyl-2-oxopentanoate | mitochondria | 2.6.1.6, 2.6.1.42, 2.6.1.67 | TGME49_297850 | -
R07601_m: rxn07432 | Thiamin diphosphate + H+ + 4-Methyl-2-oxopentanoate => CO2 + 3-Methyl-1-hydroxybutyl-ThPP | mitochondria | 1.2.4.4 | TGME49_239490 or TGME49_292100 or TGME49_314400 | -
R07602_m: rxn07433 | Enzyme N6-(lipoyl)lysine + 3-Methyl-1-hydroxybutyl-ThPP => Thiamin diphosphate + [Dihydrolipoyllysine-residue (2-methylpropanoyl)transferase] S-(3-methylbutanoyl)dihydrolipoyllysine | mitochondria | 1.2.4.4 | TGME49_239490 or TGME49_292100 or TGME49_314400 | -
R07599_m: rxn07430 | Thiamin diphosphate + H+ + 3-Methyl-2-oxobutanoic acid => CO2 + 2-Methyl-1-hydroxypropyl-ThPP | mitochondria | 1.2.4.4 | TGME49_239490 or TGME49_292100 or TGME49_314400 | -
R07600_m: rxn07431 | Enzyme N6-(lipoyl)lysine + 2-Methyl-1-hydroxypropyl-ThPP => Thiamin diphosphate + [Dihydrolipoyllysine-residue (2-methylpropanoyl)transferase] S-(2-methylpropanoyl)dihydrolipoyllysine | mitochondria | 1.2.4.4 | TGME49_239490 or TGME49_292100 or TGME49_314400 | -
R07603_m: rxn07434 | Thiamin diphosphate + H+ + (S)-3-Methyl-2-oxopentanoic acid => CO2 + 2-Methyl-1-hydroxybutyl-ThPP | mitochondria | 1.2.4.4 | TGME49_239490 or TGME49_292100 or TGME49_314400 | -
R07604_m: rxn07435 | Enzyme N6-(lipoyl)lysine + 2-Methyl-1-hydroxybutyl-ThPP => Thiamin diphosphate + [Dihydrolipoyllysine-residue (2-methylpropanoyl)transferase] S-(2-methylbutanoyl)dihydrolipoyllysine | mitochondria | 1.2.4.4 | TGME49_239490 or TGME49_292100 or TGME49_314400 | -
R03174_m: (S)-2-methylbutanoyl-CoA:enzyme N6-(dihydrolipoyl)lysine S-(2-methylbutanoyl)transferase | Enzyme N6-(dihydrolipoyl)lysine + (S)-2-Methylbutanoyl-CoA <=> CoA + [Dihydrolipoyllysine-residue (2-methylpropanoyl)transferase] S-(2-methylbutanoyl)dihydrolipoyllysine | mitochondria | 2.3.1.168 | TGME49_319920 | -
R02662_m: 2-methylpropanoyl-CoA:enzyme N6-(dihydrolipoyl)lysine S-(2-methylpropanoyl)transferase | 2-Methylpropanoyl-CoA + Enzyme N6-(dihydrolipoyl)lysine <=> CoA + [Dihydrolipoyllysine-residue (2-methylpropanoyl)transferase] S-(2-methylpropanoyl)dihydrolipoyllysine | mitochondria | 2.3.1.168 | TGME49_319920 | -
R04097_m: 3-methylbutanoyl-CoA:enzyme N6-(dihydrolipoyl)lysine S-(3-methylbutanoyl)transferase | 3-Methylbutanoyl-CoA + Enzyme N6-(dihydrolipoyl)lysine <=> CoA + [Dihydrolipoyllysine-residue (2-methylpropanoyl)transferase] S-(3-methylbutanoyl)dihydrolipoyllysine | mitochondria | 2.3.1.168 | TGME49_319920 | -
R01214_m: L-Valine:2-oxoglutarate aminotransferase | 2-Oxoglutarate + L-Valine => L-Glutamate + 3-Methyl-2-oxobutanoic acid | mitochondria | 2.6.1.6, 2.6.1.42 | TGME49_297850 | -
R02085_m: (S)-3-Hydroxy-3-methylglutaryl-CoA hydro-lyase (trans-3-methylglutaconyl-CoA-forming) | (S)-3-Hydroxy-3-methylglutaryl-CoA <=> H2O + 3-Methylglutaconyl-CoA | mitochondria | 4.2.1.18 | TGME49_202140 | -
R04138_m: 3-Methylcrotonoyl-CoA:carbon-dioxide ligase (ADP-forming) | ATP + HCO3- + 3-Methylcrotonyl-CoA <=> ADP + Orthophosphate + H+ + 3-Methylglutaconyl-CoA | mitochondria | 6.4.1.4 | TGME49_269680 | -
R02199_m: L-Isoleucine:2-oxoglutarate aminotransferase | 2-Oxoglutarate + L-Isoleucine => L-Glutamate + (S)-3-Methyl-2-oxopentanoic acid | mitochondria | 2.6.1.42 | TGME49_297850 | -
R02661_m: 2-methylpropanoyl-CoA:(acceptor) 2,3-oxidoreductase | Acceptor + 2-Methylpropanoyl-CoA <=> Reduced acceptor + 2-Methylprop-2-enoyl-CoA | mitochondria | 1.3.8.1, 1.3.8.7, 1.3.99.12, 1.3.99.- | TGME49_266270 | -
R03172_m: (S)-2-methylbutanoyl-CoA:acceptor 2,3-oxidoreductase | Acceptor + (S)-2-Methylbutanoyl-CoA <=> Reduced acceptor + 2-Methylbut-2-enoyl-CoA | mitochondria | 1.3.8.1, 1.3.8.7, 1.3.99.12 | TGME49_266270 | -
R04204_m: (2S,3S)-3-Hydroxy-2-methylbutanoyl-CoA hydro-liase | (2S,3S)-3-Hydroxy-2-methylbutanoyl-CoA <=> H2O + 2-Methylbut-2-enoyl-CoA | mitochondria | 4.2.1.17 | TGME49_310830 or TGME49_317705 | -
R04224_m: (S)-3-Hydroxyisobutyryl-CoA hydro-lyase | H2O + 2-Methylprop-2-enoyl-CoA <=> (S)-3-Hydroxyisobutyryl-CoA | mitochondria | 4.2.1.17 | TGME49_310830 or TGME49_317705 | -
R05064_m: (S)-3-Hydroxyisobutyryl-CoA hydrolase | H2O + (S)-3-Hydroxyisobutyryl-CoA => CoA + H+ + (S)-3-Hydroxyisobutyrate | mitochondria | 3.1.2.4 | TGME49_224090 | -
R05066_m: 3-Hydroxy-2-methylpropanoate:NAD+ oxidoreductase | NAD+ + (S)-3-Hydroxyisobutyrate <=> NADH + H+ + (S)-Methylmalonate semialdehyde | mitochondria | 1.1.1.31, 1.1.1.35 | TGME49_263430 or TGME49_272410 | -
R00935_m: (S)-Methylmalonate semialdehyde:NAD+ oxidoreductase (CoA-propanoylating) | NAD+ + CoA + (S)-Methylmalonate semialdehyde => NADH + CO2 + Propanoyl-CoA | mitochondria | 1.2.1.27 | TGME49_311370 | -
R00927_m: acetyl-CoA:propanoyl-CoA 2-C-acetyltransferase; | Acetyl-CoA + Propanoyl-CoA <=> CoA + 2-Methylacetoacetyl-CoA | mitochondria | 2.3.1.9, 2.3.1.16 | TGME49_273740 or TGME49_301120 | -
R01859_m: Propanoyl-CoA:carbon-dioxide ligase (ADP-forming) | ATP + Propanoyl-CoA + HCO3- => ADP + Orthophosphate + H+ + (S)-Methylmalonyl-CoA | mitochondria | 6.4.1.3 | TGME49_269680 | -
R04095_m: 3-methylbutanoyl-CoA:electron-transfer flavoprotein 2,3-oxidoreductase | FAD + 3-Methylbutanoyl-CoA <=> FADH2 + 3-Methylcrotonyl-CoA | mitochondria | 1.3.8.4, 1.3.8.7 | TGME49_205430 | -
R04137_m: 3-Hydroxyisopentyl-CoA hydro-lyase | 3-Hydroxyisovaleryl-CoA <=> H2O + 3-Methylcrotonyl-CoA | mitochondria | 4.2.1.17 | TGME49_310830 or TGME49_317705 | -
R07599_c: rxn07430 | Thiamin diphosphate + H+ + 3-Methyl-2-oxobutanoic acid => CO2 + 2-Methyl-1-hydroxypropyl-ThPP | cytosol | 1.2.4.4 | TGME49_292100 | -
R07600_c: rxn07431 | Enzyme N6-(lipoyl)lysine + 2-Methyl-1-hydroxypropyl-ThPP => Thiamin diphosphate + [Dihydrolipoyllysine-residue (2-methylpropanoyl)transferase] S-(2-methylpropanoyl)dihydrolipoyllysine | cytosol | 1.2.4.4 | TGME49_292100 | -
R07601_c: rxn07432 | Thiamin diphosphate + H+ + 4-Methyl-2-oxopentanoate => CO2 + 3-Methyl-1-hydroxybutyl-ThPP | cytosol | 1.2.4.4 | TGME49_292100 | -
R07602_c: rxn07433 | Enzyme N6-(lipoyl)lysine + 3-Methyl-1-hydroxybutyl-ThPP => Thiamin diphosphate + [Dihydrolipoyllysine-residue (2-methylpropanoyl)transferase] S-(3-methylbutanoyl)dihydrolipoyllysine | cytosol | 1.2.4.4 | TGME49_292100 | -
R07603_c: rxn07434 | Thiamin diphosphate + H+ + (S)-3-Methyl-2-oxopentanoic acid => CO2 + 2-Methyl-1-hydroxybutyl-ThPP | cytosol | 1.2.4.4 | TGME49_292100 | -
R07604_c: rxn07435 | Enzyme N6-(lipoyl)lysine + 2-Methyl-1-hydroxybutyl-ThPP => Thiamin diphosphate + [Dihydrolipoyllysine-residue (2-methylpropanoyl)transferase] S-(2-methylbutanoyl)dihydrolipoyllysine | cytosol | 1.2.4.4 | TGME49_292100 | -